Tyrosine Biosynthesis (PW327388)

Organism: Shigella sonnei Ss046
Category: Metabolic
Propagated by homology from PW000806

Summary:
Tyrosine is one of the amino acid used in protein synthesis. The tyrosine biosynthesis pathways is connected with the chorismate biosynthesis pathway. Chorismate biosynthesis produce the chorismate, which can further be converted to prephenate by T-protein. Combined with cofactor, NAD, prephenate has been further converted to 4-Hydroxyphenylpyruvic acid by T-protein with generated NADH and carbon dioxide. Tyrosine aminotransferase catalyzes 4-Hydroxyphenylpyruvic acid to tyrosine, and also converts glutamic acid to oxoglutaric acid. Tyrosine will be further catalyzed into various molecules such as 2-iminoacetate, p-Cresol, 5'Deoxyadenosine and L-Methionine; or it will be exported from cell via the lysine exporter.